Pentose and glucuronate interconversions in Yarrowia lipolytica
Subsystem of v4.1.2 (Halion1/dFBA-Y.lipo), a genome-scale metabolic model of Yarrowia lipolytica. It holds 15 reactions and 23 genes.

reaction | equation | compartment | EC | gene rule | PMID
y000164: alcohol dehydrogenase (glycerol, NADP) | D-glyceraldehyde + H+ + NADPH → glycerol + NADP(+) | cytoplasm | 1.1.1.-, 1.1.1.21 | YALI0A15906g or YALI0B07117g or YALI0B21780g or YALI0C09119g or YALI0C13508g or YALI0D04092g or YALI0D07634g or YALI0E18348g or YALI0F06974g or YALI0F18590g | 12210903
y000168: aldehyde dehydrogenase (2-methylbutanol, NADP) | 2-methylbutanal + H+ + NADPH → 2-methylbutanol + NADP(+) | cytoplasm | 1.1.1.-, 1.1.1.2 | YALI0A15906g or YALI0B07117g or YALI0B21780g or YALI0C09119g or YALI0C13508g or YALI0D04092g or YALI0E18348g or YALI0F06974g or YALI0F18590g | 12210903, 12423374
y000205: arabinose reductase | H+ + NADPH + L-arabinose → NADP(+) + L-arabinitol | cytoplasm | 1.1.1.-, 1.1.1.21 | YALI0D07634g | -
y000323: D-sorbitol dehydrogenase (D-fructose producing) | D-glucitol + NAD → D-fructose + H+ + NADH | cytoplasm | 1.1.1.14 | YALI0E12463g | -
y000688: L-lactaldehyde:NADP+ 1-oxidoreductase | H+ + methylglyoxal + NADPH → (S)-lactaldehyde + NADP(+) | cytoplasm | 1.1.1.-, 1.1.1.21, 1.1.1.265, 1.1.1.283 | YALI0B08052g or YALI0C20251g or YALI0D07062g or YALI0D07634g or YALI0D08778g or YALI0D11616g or YALI0D12386g or YALI0F09097g or YALI0F24937g | 12722185
y000691: L-sorbitol dehydrogenase (L-sorbose-producing) | L-glucitol + NAD → H+ + L-sorbose + NADH | cytoplasm | 1.1.1.14 | YALI0E12463g | -
y000984: ribulose 5-phosphate 3-epimerase | D-ribulose 5-phosphate ⇌ D-xylulose 5-phosphate | cytoplasm | 5.1.3.1 | YALI0C11880g | 9032985
y001084: UTP-glucose-1-phosphate uridylyltransferase | D-glucose 1-phosphate + H+ + UTP ⇌ diphosphate + UDP-D-glucose | cytoplasm | 2.7.7.9 | YALI0A02310g | 7588797
y200017: UDP-glucose:NAD+ 6-oxidoreductase | H2O + 2 NAD + UDP-D-glucose ⇌ 3 H+ + 2 NADH + UDP-D-glucuronate | cytoplasm | 1.1.1.22 | YALI0D02321g | -
y001093: xylose reductase | H+ + NADPH + D-xylose → NADP(+) + xylitol | cytoplasm | 1.1.1.-, 1.1.1.21 | YALI0D07634g | -
y001092: xylitol dehydrogenase (D-xyulose-forming) | NAD + xylitol → D-xylulose + H+ + NADH | cytoplasm | 1.1.1.9 | YALI0E12463g | -
y001094: xylulokinase | ATP + D-xylulose → ADP + D-xylulose 5-phosphate + H+ | cytoplasm | 2.7.1.17 | YALI0F10923g | -
y300042: arabinitol dehydrogenase | D-xylulose + H+ + NADH ⇌ NAD + D-arabinitol | cytoplasm | 1.1.1.11 | - | -
y300039: erythrose kinase | ADP + D-erythrose 4-phosphate ⇌ ATP + erythrose | cytoplasm | - | - | -
y300040: erythrose reductase | H+ + NADH + erythrose ⇌ NAD + erythritol | cytoplasm | 1.1.1.21 | YALI0D07634g or YALI0F18590g or YALI0C13508g | -